CparvumIowaII (acalvarezy/Crypto_transcriptomics), a genome-scale metabolic model of an organism or community that the file does not name: subsystems with one or two reactions
The model file names no subsystems; reactions are grouped by the subsystem or pathway that their identifiers have in BiGG, VMH, KEGG or MetaCyc, so a group may be only a fragment of its pathway.

Glutamate metabolism
1. Glutamine synthetase (GLNS), EC 6.3.1.2
   ATP + L-Glutamate + Ammonium -> ADP + L-Glutamine + H+ + Phosphate  (cytoplasm)
   Genes: cgd6_4570-RA-p1
2. Glutamate synthase  NADH2 (GLUSx), EC 1.4.1.14
   2-Oxoglutarate + L-Glutamine + H+ + NADH -> 2 L-Glutamate + NAD+  (cytoplasm)

Cofactor and Prosthetic Group Biosynthesis
1. Glutathione oxidoreductase (GTHOr), EC 1.8.1.7
   Oxidized glutathione + H+ + NADPH -> 2 Reduced glutathione + NADP+  (cytoplasm)
   Genes: cgd2_4320-RA-p1 or cgd6_3970-RA-p1

Methionine Metabolism
1. Adenosylhomocysteinase (AHCi), EC 3.3.1.1
   S-Adenosyl-L-homocysteine + H2O -> Adenosine + L-Homocysteine  (cytoplasm)
   Genes: cgd3_80-RA-p1
2. Homocysteine S-methyltransferase (HCYSMT), EC 2.1.1.10
   S-Adenosyl-L-methionine + L-Homocysteine -> S-Adenosyl-L-homocysteine + H+ + L-Methionine  (cytoplasm)

Nucleotides
1. Sulfate adenylyltransferase (SADT), EC 2.7.7.4
   ATP + H+ + Sulfate -> Adenosine 5'-phosphosulfate + Diphosphate  (cytoplasm)
   Genes: cgd6_3990-RA-p1
2. Adentylate kinase  GTP (ADK3m), EC 2.7.4.10, 2.7.4.4
   AMP + GTP -> ADP + GDP  (mitochondrion)
   Genes: cgd1_3140-RA-p1

Transport, mitochondria
1. ADP/ATP transporter, mitochondrial (ATP_3h_tm)
   ADP [mitochondrion] + ATP [cytoplasm] + 3 H+ [mitochondrion] -> ADP [cytoplasm] + ATP [mitochondrion] + 3 H+ [cytoplasm]
   Genes: cgd8_1210-RA-p1
2. Deoxynucleotide carrier (dgtp), mitochondrial (DGTPtmc)
   -> DGDP + DGTP + H+  (cytoplasm)

Transport, Mitochondrial
1. ADPATP transporter  mitochondrial (ATPtm_H)
   ADP [cytoplasm] + ATP [mitochondrion] + H+ [cytoplasm] -> ADP [mitochondrion] + ATP [cytoplasm] + H+ [mitochondrion]
   Genes: cgd8_1210-RA-p1

Glycerophospholipid metabolism
1. Glycerol 3 phosphate dehydrogenase  NAD (G3PD1ir), EC 1.1.1.94, 1.1.1.8
   Dihydroxyacetone phosphate + H+ + NADH -> Glycerol 3-phosphate + NAD+  (cytoplasm)
   Genes: cgd2_210-RA-p1
2. Glycerol-3-phosphate oxidase (G3POc), EC 1.1.3.21
   Dihydroxyacetone phosphate + Hydrogen peroxide -> Glycerol 3-phosphate + O2  (cytoplasm)

GlycolysisGluconeogenesis
1. Glucokinase (GLUK), EC 2.7.1.2
   ATP + D-Glucose -> ADP + Beta D glucose 6 phosphate + H+  (cytoplasm)
   Genes: cgd6_3800-RA-p1

Citric Acid Cycle
1. Fumarase (FUM), EC 4.2.1.2
   Fumarate + H2O -> L-Malate  (cytoplasm)
2. Malate dehydrogenase (MDH), EC 1.1.1.37, 1.1.1.299
   L-Malate + NAD+ -> H+ + NADH + Oxaloacetate  (cytoplasm)
   Genes: cgd7_470-RA-p1 or cgd7_480-RA-p1

Anaplerotic Reactions
1. Inorganic diphosphatase (PPA), EC 3.6.1.1
   H2O + Diphosphate -> H+ + 2 Phosphate  (cytoplasm)
   Genes: cgd4_1400-RA-p1

Nucleotide Metabolism
1. Nucleoside-Triphosphate Diphosphatase (HMR_3966)
   ATP + H2O -> AMP + H+ + Diphosphate  (mitochondrion)

Glutathione metabolism
1. Glutathione peroxidase (GTHPe), EC 1.11.1.9
   2 Reduced glutathione + Hydrogen peroxide -> Oxidized glutathione + 2 H2O  (extracellular)
2. Glutathione hydralase (periplasmic) (GTHRDH_syn), EC 3.4.19.13
   Reduced glutathione + H2O -> Cys Gly + L-Glutamate  (cytoplasm)

Glucan Metabolism
1. Glucan hydrolysis by beta-1,4- and beta-1,3 glucosidase (GLS2e)
   Beta-1,3/1,4-glucan (Barley, n=1500, Glc beta1->3,4 Glc) + 249 H2O -> 250 Beta-1,3/1,4-glucan (Barley, n=6, Glc beta1->3,4 Glc)  (extracellular)
2. Glucan hydrolysis by beta-1,4- and beta-1,3 glucosidase (GLS2)
   Beta-1,3/1,4-glucan (Barley, n=6, Glc beta1->3,4 Glc) + 5 H2O -> 6 D-Glucose  (cytoplasm)

Vitamin B6 metabolism
1. Pyridoxamine-pyruvic transaminase (PDYXPT_c)
   Pyridoxamine + Pyruvate -> L-Alanine + Pyridoxal  (cytoplasm)

Alanine and aspartate metabolism;Nitrogen metabolism
1. Asparaginase (ASPSEc), EC 3.5.1.1, 3.5.5.4, 3.5.1.38
   L-Asparagine + H2O + H+ -> L-Aspartate + Ammonium  (cytoplasm)

Pyridoxine Metabolism
1. Pyridoxal oxidase (PYDXO), EC 1.4.3.5
   2 H2O + Ammonium + 0.5 O2 + Pyridoxal -> 2 Hydrogen peroxide + Pyridoxamine  (cytoplasm)

Histidine metabolism
1. Phosphoribosylpyrophosphate synthetase (PRPPS), EC 2.7.6.1
   ATP + Alpha-D-Ribose 5-phosphate -> AMP + H+ + 5-Phospho-alpha-D-ribose 1-diphosphate  (cytoplasm)

Alanine and Aspartate Metabolism
1. Aspartate transaminase (ASPTA), EC 2.6.1.1
   L-Glutamate + Oxaloacetate -> 2-Oxoglutarate + L-Aspartate  (cytoplasm)